Cardiolipin Biosynthesis CL(10:0/17:0/a-17:0/a-25:0) (SMP0178498)

Organism: Homo sapiens
Category: Metabolite Pathway / Metabolic

Description
Cardiolipin (CL) is an important component of the inner mitochondrial membrane where it constitutes about 20% of the total lipid composition. It is essential for the optimal function of numerous enzymes that are involved in mitochondrial energy metabolism (Wikipedia). Cardiolipin biosynthesis occurs mainly in the mitochondria, but there also exists an alternative synthesis route for CDP-diacylglycerol that takes place in the endoplasmic reticulum. This second route may supplement this pathway. All membrane-localized enzymes are coloured dark green in the image. First, dihydroxyacetone phosphate (or glycerone phosphate) from glycolysis is used by the cytosolic enzyme glycerol-3-phosphate dehydrogenase [NAD(+)] to synthesize sn-glycerol 3-phosphate. Second, the mitochondrial outer membrane enzyme glycerol-3-phosphate acyltransferase esterifies an acyl-group to the sn-1 position of sn-glycerol 3-phosphate to form 1-acyl-sn-glycerol 3-phosphate (lysophosphatidic acid or LPA). Third, the enzyme 1-acyl-sn-glycerol-3-phosphate acyltransferase converts LPA into phosphatidic acid (PA or 1,2-diacyl-sn-glycerol 3-phosphate) by esterifying an acyl-group to the sn-2 position of the glycerol backbone. PA is then transferred to the inner mitochondrial membrane to continue cardiolipin synthesis. Fourth, magnesium-dependent phosphatidate cytidylyltransferase catalyzes the conversion of PA into CDP-diacylglycerol. Fifth, CDP-diacylglycerol--glycerol-3-phosphate 3-phosphatidyltransferase synthesizes phosphatidylglycerophosphate (PGP). Sixth, phosphatidylglycerophosphatase and protein-tyrosine phosphatase dephosphorylates PGP to form phosphatidylglycerol (PG). Last, cardiolipin synthase catalyzes the synthesis of cardiolipin by transferring a phosphatidyl group from a second CDP-diacylglycerol to PG. It requires a divalent metal cation cofactor.

Proteins
Glycerol-3-phosphate dehydrogenase [NAD(+)], cytoplasmic (GPD1, P21695); 1-Acyl-sn-glycerol-3-phosphate acyltransferase epsilon (AGPAT5, Q9NUQ2); Phosphatidate cytidylyltransferase 2 (CDS2, O95674); CDP-diacylglycerol--glycerol-3-phosphate 3-phosphatidyltransferase, mitochondrial (PGS1, Q32NB8); Phosphatidylglycerophosphatase and protein-tyrosine phosphatase 1 (PTPMT1, Q8WUK0); Cardiolipin synthase (CRLS1, Q9UJA2); Glycerol-3-phosphate acyltransferase

Genes in the diagram
GPAM

Metabolites
CDP-DG(a-17:0/a-25:0); Coenzyme A; Cytidine monophosphate; Cytidine triphosphate; Decanoyl-CoA; Dihydroxyacetone phosphate; Glycerol 3-phosphate; Heptadecanoyl-CoA; Hydrogen Ion; LysoPA(10:0/0:0); NAD; NADH; PA(10:0/17:0); PG(16:0/16:0); Phosphate; Pyrophosphate; Water

Reactions among these elements
1. Dihydroxyacetone phosphate + NADH => Glycerol 3-phosphate + NAD; catalysed by Glycerol-3-phosphate dehydrogenase [NAD(+)], cytoplasmic (GPD1)
2. Decanoyl-CoA + Glycerol 3-phosphate => Coenzyme A + LysoPA(10:0/0:0); catalysed by Glycerol-3-phosphate acyltransferase (GPAM), glycerol-3-phosphate acyltransferase
3. LysoPA(10:0/0:0) + Heptadecanoyl-CoA => Coenzyme A + PA(10:0/17:0); catalysed by 1-Acyl-sn-glycerol-3-phosphate acyltransferase epsilon

References
PMID 16678169, PMID 21173190, PMID 22409430, PMID 16460752, PMID 24549054, PMID 7772607, PMID 14702039, PMID 17974005